1496.6005.PATRIC.KEGGprot.bhi (csbl/cdifficile_diet_interactions): Glycine, serine and threonine metabolism
Organism: an organism or community that the file does not name
20 reactions and 31 genes.
The model file names no subsystems; reactions are grouped by the subsystem or pathway that their identifiers have in BiGG, VMH, KEGG or MetaCyc, so a group may be only a fragment of its pathway.
Gene identifiers with a prefix, such as ppr:PBPRA1270, appear to be sequence matches in KEGG and can belong to other species.

1. D-Serine Ammonia-Lyase (rxn32727_c), EC 4.3.1.18
   D-Serine => NH3 + Pyruvate  (cytosol)
   Genes: ppr:PBPRA1270

2. Serine--Pyruvate Aminotransferase (rxn33642_c), EC 2.6.1.51
   Pyruvate + L-Serine <=> L-Alanine + Hydroxypyruvate  (cytosol)
   Genes: pcl:Pcal_1612 or cex:CSE_12940

3. Serine--Glyoxylate Aminotransferase (rxn33134_c), EC 2.6.1.45
   Glyoxalate + L-Serine <=> Hydroxypyruvate + Glycine  (cytosol)
   Genes: pcl:Pcal_1612 or cex:CSE_12940

4. Glycine Transaminase (rxn35212_c), EC 2.6.1.4, 2.6.1.44
   L-Glutamate + Glyoxalate <=> 2-Oxoglutarate + Glycine  (cytosol)
   Genes: pcl:Pcal_1612 or cex:CSE_12940

5. L-2,4-diaminobutyrate:2-oxoglutarate 4-aminotransferase (rxn04786_c), EC 2.6.1.-, 2.6.1.76
   L-Aspartate4-semialdehyde + L-Glutamate <=> L-2,4-Diaminobutyrate + 2-Oxoglutarate  (cytosol)
   Genes: pbh:AAW51_2718

6. Rxn0-5234.M.Chlamyexp.L-Allo-Threonine (rxn38981_c), EC 4.1.2.48, 4.1.2.49, 4.1.2.5
   L-Allothreonine <=> Glycine + Acetaldehyde  (cytosol)
   Genes: cdc:CD196_2431

7. Threonine Aldolase (rxn35214_c), EC 4.1.2.5
   L-Threonine <=> Glycine + Acetaldehyde  (cytosol)
   Genes: cdc:CD196_2431

8. 5,10-Methylenetetrahydrofolate:glycine hydroxymethyltransferase (rxn38130_c), EC 2.1.2.1
   L-Serine + Tetrahydrofolate <=> H2O + Glycine + 5-10-Methylenetetrahydrofolate  (cytosol)
   Genes: cdf:CD630_28340 or cdf:CD630_27260

9. L-O-Phosphoserine phosphohydrolase (rxn30983_c), EC 3.1.3.3
   phosphoserine + H2O => L-Serine + Phosphate  (cytosol)
   Genes: pdc:CDIF630_02014 or fpl:Ferp_0598

10. L-Serine Ammonia-Lyase (rxn32961_c), EC 4.2.1.13, 4.3.1.17, 4.3.1.19
   L-Serine => NH3 + Pyruvate  (cytosol)
   Genes: cdf:CD630_32220 or cdf:CD630_25140

11. Phosphoglycerate Dehydrogenase (rxn31801_c), EC 1.1.1.95
   3-Phosphoglycerate + NAD <=> 3-Phosphonooxypyruvate + NADH + H+  (cytosol)
   Genes: cdf:CD630_09950 or lku:APS55_04210

12. Homoserine Dehydrogenase (rxn27933_c), EC 1.1.1.3
   L-Homoserine + NAD <=> NADH + H+ + L-Aspartate4-semialdehyde  (cytosol)
   Genes: cfu:CFU_2457 or cdc:CD196_1025 or cdc:CD196_1502

13. Homoserine Dehydrogenase (rxn27932_c), EC 1.1.1.3
   NADP + L-Homoserine <=> NADPH + H+ + L-Aspartate4-semialdehyde  (cytosol)
   Genes: cfu:CFU_2457 or cdc:CD196_1025 or cdc:CD196_1502

14. Aspartate-Semialdehyde Dehydrogenase (rxn33374_c), EC 1.2.1.11
   4-Phospho-L-aspartate + NADPH + H+ <=> NADP + Phosphate + L-Aspartate4-semialdehyde  (cytosol)
   Genes: kci:CKCE_0405 or cdf:CD630_32240

15. R09800 (rxn16641_c), EC 3.5.4.44
   Ectoine + H2O <=> (2S)-2-acetamido-4-aminobutanoate  (cytosol)
   Genes: amt:Amet_1194 or bco:Bcell_3360 or keb:GXN75_13265 or bkw:BkAM31D_11445

16. ATP:L-homoserine O-phosphotransferase (rxn38153_c), EC 2.7.1.39
   ATP + L-Homoserine => O-Phospho-L-homoserine + ADP + H+  (cytosol)
   Genes: cdc:CD196_1983

17. O-Phospho-L-homoserine phospho-lyase (adding water) (rxn31088_c), EC 4.2.3.1, 4.2.99.2
   H2O + O-Phospho-L-homoserine => Phosphate + L-Threonine  (cytosol)
   Genes: bcg:BCG9842_B3356 or cdc:CD196_1982

18. L-Threonine:NAD+ oxidoreductase (rxn33043_c), EC 1.1.1.103
   NAD + L-Threonine <=> L-2-Amino-acetoacetate + NADH + H+  (cytosol)
   Genes: fek:C1H87_02770

19. Creatine amidinohydrolase (rxn01142_c), EC 3.5.3.3
   Creatine + H2O => Urea + Sarcosine  (cytosol)
   Genes: apm:HIMB5_00002710 or cfn:CFAL_02435 or mamo:A6B35_32655

20. Aspartate Kinase (rxn27724_c), EC 2.7.2.4
   ATP + L-Aspartate <=> ADP + 4-Phospho-L-aspartate  (cytosol)
   Genes: cdc:CD196_1185 or cdf:CD630_20540

Genes: ppr:PBPRA1270, pdc:CDIF630_02014, fpl:Ferp_0598, cdf:CD630_32220, cdf:CD630_25140, cdf:CD630_09950, lku:APS55_04210, pbh:AAW51_2718, cfu:CFU_2457, cdc:CD196_1025, cdc:CD196_1502, pcl:Pcal_1612, cex:CSE_12940, amt:Amet_1194, bco:Bcell_3360, keb:GXN75_13265, bkw:BkAM31D_11445, kci:CKCE_0405, cdf:CD630_32240, cdc:CD196_1983, apm:HIMB5_00002710, cfn:CFAL_02435, mamo:A6B35_32655, cdc:CD196_1185, cdf:CD630_20540, cdc:CD196_2431, cdf:CD630_28340, cdf:CD630_27260, bcg:BCG9842_B3356, cdc:CD196_1982, fek:C1H87_02770